Amino sugar and nucleotide sugar metabolism in Psychrobacter sp.
Subsystem of Psychrobacter_sp__S23_bc19__testmultiplegenomes_RAST_fbamodel_SEED_model (TheMEMOLab/SalmonMicrobialGenomeAtlas_SMGA), a genome-scale metabolic model of Psychrobacter sp.. It holds 6 reactions and 5 genes.
The model file names no subsystems; reactions are grouped by the subsystem or pathway that their identifiers have in BiGG, VMH, KEGG or MetaCyc, so a group may be only a fragment of its pathway.

1. UDP-N-acetylmuramate:NADP+ oxidoreductase (rxn02285_c0), EC 1.1.1.158, 1.3.1.98
   NADP + UDP-MurNAc <-> NADPH + H+ + UDP-N-acetylglucosamine enolpyruvate  (cytosol_0)
   Genes: Psychrobacter_sp._S23_bc19__testmultiplegenomes.RAST.CDS.1488

2. chitobiose N acetylglucosaminohydrolase (rxn00016_c0), EC 3.2.1.52
   H2O + Chitobiose -> 2 N-Acetyl-D-glucosamine  (cytosol_0)
   Genes: Psychrobacter_sp._S23_bc19__testmultiplegenomes.RAST.CDS.2458

3. Acetyl-CoA:D-glucosamine-1-phosphate N-acetyltransferase (rxn03638_c0), EC 2.3.1.157
   Acetyl-CoA + D-Glucosamine1-phosphate -> CoA + H+ + N-Acetyl-D-glucosamine1-phosphate  (cytosol_0)
   Genes: Psychrobacter_sp._S23_bc19__testmultiplegenomes.RAST.CDS.2993 and Psychrobacter_sp._S23_bc19__testmultiplegenomes.RAST.CDS.2993

4. UTP:N-acetyl-alpha-D-glucosamine-1-phosphate uridylyltransferase (rxn00293_c0), EC 2.7.7.23
   UTP + N-Acetyl-D-glucosamine1-phosphate -> PPi + UDP-N-acetylglucosamine  (cytosol_0)
   Genes: Psychrobacter_sp._S23_bc19__testmultiplegenomes.RAST.CDS.2993 and Psychrobacter_sp._S23_bc19__testmultiplegenomes.RAST.CDS.2993

5. Phosphoenolpyruvate UDP N acetyl D glucosamine 1 carboxyvinyl transferase (rxn00461_c0), EC 2.5.1.7
   UDP-N-acetylglucosamine + Phosphoenolpyruvate -> Phosphate + UDP-N-acetylglucosamine enolpyruvate  (cytosol_0)
   Genes: Psychrobacter_sp._S23_bc19__testmultiplegenomes.RAST.CDS.109

6. D-Glucosamine 1-phosphate 1,6-phosphomutase (rxn01485_c0), EC 5.4.2.10
   D-Glucosamine1-phosphate <-> D-Glucosamine phosphate  (cytosol_0)
   Genes: Psychrobacter_sp._S23_bc19__testmultiplegenomes.RAST.CDS.1568